KBase model GCF_001558255.1: Pentose and glucuronate interconversions
Organism: Grimontia hollisae
5 reactions and 5 genes.
The model file names no subsystems; reactions are grouped by the subsystem or pathway that their identifiers have in BiGG, VMH, KEGG or MetaCyc, so a group may be only a fragment of its pathway.

1. ATP:D-ribulose 5-phosphotransferase (rxn01114_c0), EC 2.7.1.16, 2.7.1.47
   ATP + D-Ribulose ⇌ ADP + H+ + D-Ribulose5-phosphate  (cytosol)
   Genes: AL542_RS16585 or AL542_RS12845

2. L-Arabinose aldose-ketose-isomerase (rxn01292_c0), EC 5.3.1.4
   L-Arabinose ⇌ L-Ribulose  (cytosol)
   Genes: AL542_RS16595

3. ATP:L-ribulose 5-phosphotransferase (rxn01763_c0), EC 2.7.1.16
   ATP + L-Ribulose ⇌ ADP + H+ + L-ribulose-5-phosphate  (cytosol)
   Genes: AL542_RS16585

4. L-ribulose-5-phosphate 4-epimerase (rxn04082_c0), EC 5.1.3.4
   L-ribulose-5-phosphate ⇌ D-Xylulose5-phosphate  (cytosol)
   Genes: AL542_RS16590

5. UTP:alpha-D-glucose-1-phosphate uridylyltransferase (rxn00213_c0), EC 2.7.7.9
   UTP + Glucose-1-phosphate ⇌ PPi + UDP-glucose  (cytosol)
   Genes: csrD [AL542_RS07945]